One subsystem of 793 (emmaatlls/git_repository_emma), a genome-scale metabolic model of an organism or community that the file does not name: 13 reactions and 28 genes.
The model file names no subsystems; reactions are grouped by the subsystem or pathway that their identifiers have in BiGG, VMH, KEGG or MetaCyc, so a group may be only a fragment of its pathway.

1. Alcohol dehydrogenase (butanol) NADP depnedent, EC 1.1.1.-, 1.1.1.1, 1.1.1.188, 1.1.1.2, 1.1.1.21
   Butanol + Nicotinamide adenine dinucleotide phosphate => Butanal + H+ + Nicotinamide adenine dinucleotide phosphate - reduced  (cytosol)
   Genes: COIDJP_01817

2. Butanol synthase, EC 1.1.1.-
   Butanal + H+ + Nicotinamide adenine dinucleotide - reduced <=> 1-Butanol + Nicotinamide adenine dinucleotide  (cytosol)
   Genes: COIDJP_00549 or COIDJP_00664 or COIDJP_01799 or COIDJP_01817 or COIDJP_03495 or COIDJP_03587 or COIDJP_03999 or COIDJP_06381

3. Butanol synthase (NADPH), EC 1.1.1.-, 1.1.1.1, 1.1.1.188, 1.1.1.2, 1.1.1.21
   Butanal + H+ + Nicotinamide adenine dinucleotide phosphate - reduced => 1-Butanol + Nicotinamide adenine dinucleotide phosphate  (cytosol)
   Genes: COIDJP_02100

4. 3-HYDROXYBUTYRATE-DEHYDROGENASE-RXN, EC 1.1.1.30
   (R)-3-Hydroxybutanoate + Nicotinamide adenine dinucleotide <=> Acetoacetate + H+ + Nicotinamide adenine dinucleotide - reduced  (cytosol)
   Genes: COIDJP_00523 or COIDJP_01899 or COIDJP_02706

5. HCO3 equilibration reaction, EC 4.2.1.1
   CO2 + H2O <=> H+ + Bicarbonate  (cytosol)
   Genes: COIDJP_01097 or COIDJP_05300 or COIDJP_05301 or COIDJP_05391 or COIDJP_06275 (can also be spontaneous)

6. HMGL_2
   Hydroxymethylglutaryl CoA => Acetoacetate + Acetyl-CoA  (cytosol)
   Genes: COIDJP_00171 or COIDJP_02083 or COIDJP_02822 or COIDJP_03590 or COIDJP_03626 or COIDJP_03911

7. AAAN
   Acetaldehyde + Acetyl-CoA + H+ + Nicotinamide adenine dinucleotide - reduced <=> S-acetoin + Coenzyme A + Nicotinamide adenine dinucleotide  (cytosol)

8. T2ECR
   Crotonoyl-CoA + H+ + Nicotinamide adenine dinucleotide phosphate - reduced => Butanoyl-CoA + Nicotinamide adenine dinucleotide phosphate  (cytosol)
   Genes: COIDJP_02436

9. Butyryl-coA reductase (NADH), EC 1.2.1.10, 1.2.1.57, 1.2.1.87
   Butanoyl-CoA + H+ + Nicotinamide adenine dinucleotide - reduced => Butanal + Coenzyme A + Nicotinamide adenine dinucleotide  (cytosol)
   Genes: COIDJP_01817

10. Acetoin dehydrogenase, EC 1.1.1.303
   R Acetoin + Nicotinamide adenine dinucleotide => Diacetyl + H+ + Nicotinamide adenine dinucleotide - reduced  (cytosol)
   Genes: COIDJP_00569 or COIDJP_01302 or COIDJP_03323

11. ACTD_1
   Diacetyl + Nicotinamide adenine dinucleotide - reduced + H+ => R Acetoin + Nicotinamide adenine dinucleotide  (cytosol)
   Genes: COIDJP_00779

12. Acetoin dehydrogenase
   R Acetoin + Nicotinamide adenine dinucleotide phosphate => Diacetyl + H+ + Nicotinamide adenine dinucleotide phosphate - reduced  (cytosol)
   Genes: COIDJP_01302 or COIDJP_03323

13. SAOR
   Diacetyl + Nicotinamide adenine dinucleotide - reduced + H+ => S-acetoin + Nicotinamide adenine dinucleotide  (cytosol)
   Genes: COIDJP_00779

Genes: COIDJP_00569, COIDJP_01302, COIDJP_03323, COIDJP_00779, COIDJP_01817, COIDJP_00523, COIDJP_01899, COIDJP_02706, COIDJP_00549, COIDJP_00664, COIDJP_01799, COIDJP_03495, COIDJP_03587, COIDJP_03999, COIDJP_06381, COIDJP_02100, COIDJP_01097, COIDJP_05300, COIDJP_05301, COIDJP_05391, COIDJP_06275, COIDJP_00171, COIDJP_02083, COIDJP_02822, COIDJP_03590, COIDJP_03626, COIDJP_03911, COIDJP_02436

Subsystem: Butanoate metabolism